tarmodel (hongzhonglu/AlphaGEM): Cyclic nucleotide metabolism
Organism: an organism or community that the file does not name
3 reactions and 1 gene.

1. ADP-ribose 2,3-cyclic phosphodiesterase, EC 3.1.4.37
   2',3'-cyclic AMP + H2O → adenosine 2'-phosphate + H+  (cytosol)
   Genes: Q59PZ7
   Evidence: PMID 10734185
   Note: model.S(601,134) curated (PR #222)

2. cyclic phosphodiesterase, EC 3.1.4.37
   H2O + 2',3'-cyclic UMP → H+ + uridine 2'-phosphate  (cytosol)
   Genes: Q59PZ7
   Note: added after the Biolog update (PR #149); rhea:37239;2',3'-cyclic UMP_P Source

3. cyclic phosphodiesterase, EC 3.1.4.37
   H2O + 2',3'-cyclic CMP → H+ + cytidine 2'-phosphate  (cytosol)
   Genes: Q59PZ7
   Note: added after the Biolog update (PR #149); rhea:41956;cytidine 2'-phosphate_P Source